Reactions with no subsystem in an organism or community that the file does not name
Subsystem of Model Exported from COBRA Toolbox (emilpaulitz/PCM), a genome-scale metabolic model of an organism or community that the file does not name. It holds 86 reactions and 167 genes.

- NAD+ + 2 Glutathione <=> NADH + H+, proton + Glutathione disulfide in the chloroplast. glutathione:NAD+ oxidoreductase (EC 1.8.1.7), encoded by EPI10_025197.
- Guanosine diphosphate + Phosphoenolpyruvate + H+, proton => Pyruvate + Guanosine triphosphate in the chloroplast. GTP:pyruvate 2-O-phosphotransferase (EC 2.7.1.40), encoded by (At1g32440 and At3g22960) or (At3g22960 and At5g52920).
- Pyruvate + H+, proton + Enzyme N6-(lipoyl)lysine => CO2, carbon dioxide + (R)-N6-(S8-acetyldihydrolipoyl)-L-lysine residue in the chloroplast. pyruvate:[dihydrolipoyllysine-residue acetyltransferase]-lipoyllysine 2-oxidoreductase (decarboxylating, acceptor-acetylating) (EC 1.2.4.1), encoded by EPI10_005120 or EPI10_011936 or EPI10_012283 or EPI10_025392 or EPI10_027218 or lcl_SMMG02000004.1_prot_KAA3478106.1_513 or lcl_SMMG02000004.1_prot_KAA3478486.1_94.
- NADP+ + Formate <=> NADPH + CO2, carbon dioxide in the chloroplast. formate:NADP+ oxidoreductase (EC 1.17.1.10), encoded by lcl_SMMG02000009.1_prot_KAA3459926.1_285. Evidence and GPR from Uniprot or BRENDA
- ThPP, Thiamine pyrophosphate + 2-Acetolactate <=> Pyruvate + 2-(alpha-Hydroxyethyl)thiamine diphosphate in the chloroplast. 2-Acetolactate pyruvate-lyase (carboxylating) (EC 2.2.1.6), encoded by lcl_SMMG02000002.1_prot_KAA3485578.1_3554.
- H+, proton + 2-Oxobutanoate + 2-(alpha-Hydroxyethyl)thiamine diphosphate <=> ThPP, Thiamine pyrophosphate + (S)-2-Aceto-2-hydroxybutanoate in the chloroplast. (S)-2-Aceto-2-hydroxybutanoate pyruvate-lyase (carboxylating) (EC 2.2.1.6), encoded by lcl_SMMG02000002.1_prot_KAA3485578.1_3554.
- Phosphoenolpyruvate + H+, proton + CDP => Pyruvate + Cytidine triphosphate in the chloroplast. CTP:pyruvate 2-O-phosphotransferase (EC 2.7.1.40), encoded by (At1g32440 and At3g22960) or (At3g22960 and At5g52920).
- Cytidine triphosphate + H+, proton + D-Fructose 6-phosphate => CDP + Fructose 1,6-bisphosphate in the chloroplast. CTP:D-fructose-6-phosphate 1-phosphotransferase (EC 2.7.1.11), encoded by EPI10_011133 or EPI10_012815 or lcl_SMMG02000010.1_prot_KAA3458170.1_1431 or lcl_SMMG02000011.1_prot_KAA3457363.1_273.
- Uridine diphosphate + Phosphoenolpyruvate + H+, proton => Pyruvate + Uridine triphosphate in the chloroplast. UTP:pyruvate 2-O-phosphotransferase (EC 2.7.1.40), encoded by (At1g32440 and At3g22960) or (At3g22960 and At5g52920).
- Uridine triphosphate + H+, proton + D-Fructose 6-phosphate => Uridine diphosphate + Fructose 1,6-bisphosphate in the chloroplast. UTP:D-fructose-6-phosphate 1-phosphotransferase (EC 2.7.1.11), encoded by EPI10_011133 or EPI10_012815 or lcl_SMMG02000010.1_prot_KAA3458170.1_1431 or lcl_SMMG02000011.1_prot_KAA3457363.1_273.
- Phosphoenolpyruvate + 2 H+, proton + IDP => Pyruvate + ITP in the chloroplast. ITP:pyruvate 2-O-phosphotransferase (EC 2.7.1.40), encoded by (At1g32440 and At3g22960) or (At3g22960 and At5g52920).
- ITP + D-Fructose 6-phosphate => IDP + Fructose 1,6-bisphosphate in the chloroplast. ITP:D-fructose-6-phosphate 1-phosphotransferase (EC 2.7.1.11), encoded by EPI10_011133 or EPI10_012815 or lcl_SMMG02000010.1_prot_KAA3458170.1_1431 or lcl_SMMG02000011.1_prot_KAA3457363.1_273.
- Phosphoenolpyruvate + H+, proton + dADP => Pyruvate + dATP in the chloroplast. dATP:pyruvate 2-O-phosphotransferase (EC 2.7.1.40), encoded by (At1g32440 and At3g22960) or (At3g22960 and At5g52920).
- H2O, water + 5,10-Methenyltetrahydrofolate <=> H+, proton + 10-Formyltetrahydrofolate in the chloroplast. 5,10-Methenyltetrahydrofolate 5-hydrolase (decyclizing) (EC 3.5.4.9), encoded by EPI10_021880.
- 2 H+, proton + beta-D-glucose 6-phosphate <=> D-Fructose 6-phosphate in the chloroplast. beta-D-Glucose 6-phosphate ketol-isomerase (EC 5.3.1.9), encoded by EPI10_009888.
- Ammonia + alpha-Ketoglutarate, 2-Oxoglutarate + 2 H+, proton + 2 Reduced ferredoxin => H2O, water + Glutamate + 2 Oxidized ferredoxin in the chloroplast. L-glutamate:ferredoxin oxidoreductase (deaminating) (EC 1.4.7.1), encoded by EPI10_000437 or EPI10_026645 or lcl_SMMG02000007.1_prot_KAA3465242.1_2954 or lcl_SMMG02000009.1_prot_KAA3459926.1_285.
- H2O, water + Adenosine 3',5'-bisphosphate => Orthophosphate + Adenosine 5-monophosphate + 4 H+, proton in the chloroplast. adenosine-3',5'-bisphosphate 3'-phosphohydrolase (EC 3.1.3.7, 3.1.3.97), encoded by EPI10_019069. Imported from aragem model, gpr from Uniprot
- Adenosine 5-monophosphate + 2 H+, proton + Sulfite + Thioredoxin disulfide => Adenosine 5-phosphosulfate + Thioredoxin in the chloroplast. AMP,sulfite:thioredoxin-disulfide oxidoreductase (adenosine-5'-phosphosulfate-forming) (EC 1.8.4.10), encoded by lcl_SMMG02000004.1_prot_KAA3478163.1_456. Evidence and GPR from Uniprot or BRENDA
- O-Acetyl-L-serine + Thiosulfate + Thioredoxin <=> Acetate + 2 H+, proton + Sulfite + Cysteine + Thioredoxin disulfide in the chloroplast. O3-acetyl-L-serine:thiosulfate 2-amino-2-carboxyethyltransferase (reducing, L-cysteine-forming); (EC 2.5.1.47), encoded by EPI10_017746.
- NADPH + 2 S-Adenosylmethionine + tRNA containing 6-isopentenyladenosine + Sulfur donor <=> NADP+ + Adenosylhomocysteine + L-Methionine + H+, proton + 5'-Deoxyadenosine + 2-Methylthio-N6-dimethylallyladenine in tRNA in the chloroplast. tRNA (N6-dimethylallyladenosine):sulfur-donor,S-adenosyl-L-methionine C2-methylthiotransferase (EC 2.8.4.3), encoded by EPI10_020110 or EPI10_026327.
- NADPH + S-Adenosylmethionine + tRNA containing 6-isopentenyladenosine + Sulfur donor <=> NADP+ + L-Methionine + 5'-Deoxyadenosine + 2-Thio-N6-dimethylallyladenine in tRNA in the chloroplast. R10646 (EC 2.8.4.3), encoded by EPI10_020110 or EPI10_026327.
- H2O, water + L-Methionine + Thioredoxin disulfide <=> Thioredoxin + L-Methionine (S)-S-oxide in the chloroplast. L-methionine:thioredoxin-disulfide S-oxidoreductase (EC 1.8.4.11), encoded by EPI10_003620 or EPI10_027121.
- S-Adenosylmethionine + 2-Thio-N6-dimethylallyladenine in tRNA <=> Adenosylhomocysteine + H+, proton + 2-Methylthio-N6-dimethylallyladenine in tRNA in the chloroplast. R10647 (EC 2.8.4.3), encoded by EPI10_020110 or EPI10_026327.
- Adenosine 5-triphosphate + 2 H+, proton + Bicarbonate => Adenosine 5-diphosphate + Carboxyphosphate in the chloroplast. ATP:HCO3- phosphotransferase (EC 6.3.5.5), encoded by EPI10_023842 or lcl_SMMG02000005.1_prot_KAA3473470.1_2760 or lcl_SMMG02000007.1_prot_KAA3467696.1_442.
- Adenosine 5-diphosphate + 3 H+, proton + D-Ribose 5-phosphate => Orthophosphate + ADP-ribose in the chloroplast. ADP:D-ribose-5-phosphate adenylyltransferase (EC 2.7.7.35), encoded by unknown gene. Evidence and GPR from Uniprot or BRENDA
- H2O, water + Adenosine 5-diphosphate + 4 H+, proton => Ammonia + IDP in the chloroplast. ADP aminohydrolase (EC 3.5.4.17, 3.5.4.7), encoded by Potri.006G102000 or Potri.016G119300. Evidence and GPR from Uniprot or BRENDA
- Ammonia + Carboxyphosphate => Orthophosphate + 3 H+, proton + Carbamate in the chloroplast. R10949 (EC 6.3.5.5), encoded by EPI10_023842 or lcl_SMMG02000005.1_prot_KAA3473470.1_2760 or lcl_SMMG02000007.1_prot_KAA3467696.1_442.
- S-Adenosylmethionine + Tetrahydropteroyltri-L-glutamate <=> Adenosylhomocysteine + H+, proton + 5-Methyltetrahydropteroyltri-L-glutamate in the chloroplast. adomet-dependent methyltransferase (EC 2.1.1.-), no gene assigned. see doi.org/10.1074/jbc.M313250200
- NAD+ + Dihydrolipoamide <=> NADH + H+, proton + Lipoamide in the chloroplast. Dihydrolipoamide:NAD+ oxidoreductase (EC 1.8.1.4), encoded by lcl_SMMG02000002.1_prot_KAA3485216.1_3132 and (lcl_SMMG02000005.1_prot_KAA3476098.1_256 or lcl_SMMG02000011.1_prot_KAA3456386.1_1361) and lcl_SMMG02000004.1_prot_KAA3477475.1_1147 and lcl_SMMG02000004.1_prot_KAA3478165.1_454.
- Phosphoenolpyruvate + 2 H+, proton + dGDP => Pyruvate + dGTP in the chloroplast. dGTP:pyruvate 2-O-phosphotransferase (EC 2.7.1.40), encoded by (At1g32440 and At3g22960) or (At3g22960 and At5g52920).
- Adenosine 5-triphosphate + H+, proton + Adenylyl selenate => Adenosine 5-diphosphate + 3'-Phosphoadenylyl selenate in the chloroplast. ATP:adenylylsulfate 3'-phosphotransferase (EC 2.7.1.25), encoded by EPI10_004323. Imported from aragem model, gpr from Uniprot
- NADPH + 3'-Phosphoadenylyl selenate => NADP+ + H+, proton + Selenite + Adenosine 3',5'-bisphosphate in the chloroplast. rxn11637, encoded by unknown gene. Evidence and GPR from Uniprot or BRENDA
- Adenosine 5-triphosphate + H+, proton + 5-Fluorouridine => Adenosine 5-diphosphate + 5-Fluorouridine monophosphate in the chloroplast. ATP:5-fluorouridine 5'-phosphotransferase (EC 2.7.1.48), encoded by lcl_SMMG02000010.1_prot_KAA3459447.1_40 or lcl_SMMG02000012.1_prot_KAA3455884.1_1702. Imported from aragem model, gpr from Uniprot
- NADPH + H+, proton + Thioredoxin disulfide => NADP+ + Thioredoxin in the chloroplast. NADPH:oxidized-thioredoxin oxidoreductase (EC 1.8.1.9), encoded by EPI10_003842 or EPI10_025956 or lcl_SMMG02000011.1_prot_KAA3457127.1_527.
- NAD+ + [Protein]-N6-[(R)-dihydrolipoyl]-L-lysine <=> NADH + H+, proton + Protein N6-(lipoyl)lysine in the chloroplast. protein N6-(dihydrolipoyl)lysine:NAD+ oxidoreductase (EC 1.8.1.4), encoded by lcl_SMMG02000002.1_prot_KAA3485216.1_3132 and (lcl_SMMG02000005.1_prot_KAA3476098.1_256 or lcl_SMMG02000011.1_prot_KAA3456386.1_1361) and lcl_SMMG02000004.1_prot_KAA3477475.1_1147 and lcl_SMMG02000004.1_prot_KAA3478165.1_454.
- 2 H+, proton + 2 Reduced ferredoxin + Thioredoxin disulfide => 2 Oxidized ferredoxin + Thioredoxin in the chloroplast. ferredoxin:thioredoxin disulfide oxidoreductase (EC 1.8.7.2), encoded by EPI10_013867 or lcl_SMMG02000010.1_prot_KAA3459369.1_118.
- 3 NADPH + 3 O2, oxygen + 2 H+, proton + Magnesium protoporphyrin monomethyl ester => 5 H2O, water + 3 NADP+ + Divinylprotochlorophyllide in the chloroplast. magnesium-protoporphyrin-IX 13-monomethyl ester,NADPH:oxygen oxidoreductase (hydroxylating) (EC 1.14.13.81), encoded by EPI10_000449 or lcl_SMMG02000007.1_prot_KAA3465255.1_2941. Imported from aragem model, gpr from Uniprot
- H2O, water + 2 NAD+ + L-histidinol => 2 NADH + 2 H+, proton + L-Histidine in the chloroplast. L-histidinol:NAD+ oxidoreductase (EC 1.1.1.23), no gene assigned. Imported from aragem model, gpr from Uniprot
- H2O, water + 2-Carboxy-D-arabinitol 1-phosphate <=> Orthophosphate + 2 H+, proton + 2-Carboxy-D-arabinitol in the chloroplast. 2-Carboxy-D-arabinitol-1-phosphate 1-phosphohydrolase (EC 3.1.3.63), encoded by EPI10_017307.
- NADPH + H+, proton + 5-FU <=> NADP+ + 5,6-Dihydro-5-fluorouracil in the chloroplast. 5,6-dihydro-5-fluorouracil:NADP+ 5-oxidoreductase (EC 1.3.1.2), encoded by EPI10_018022 or lcl_SMMG02000012.1_prot_KAA3454940.1_690.
- 3 H+, proton + [PR0101] Isopentenyl_diphosphate + Dimethylallyl_diphosphate => Diphosphate, Pyrophosphate + Neryl diphosphate in the chloroplast. dimethylallyl-diphosphate:isopentenyl-diphosphate dimethylallylcistransferase (EC 2.5.1.142, 2.5.1.28, 2.5.1.92), encoded by EPI10_019179. Evidence and GPR from Uniprot or BRENDA
- NADP+ + 4-Hydroxy-2,5-dimethylfuran-3(2H)-one <=> NADPH + H+, proton + 4-Hydroxy-5-methyl-2-methylenefuran-3(2H)-one in the chloroplast. 4-hydroxy-2,5-dimethylfuran-3(2H)-one:NADP+ oxidoreductase (EC 1.3.1.105), encoded by lcl_SMMG02000002.1_prot_KAA3482980.1_882.
- H2O, water + O2, oxygen + H+, proton + Phenethylamine => Ammonia + Hydrogen peroxide + Phenylacetaldehyde in the chloroplast. phenethylamine:oxygen oxidoreductase (deaminating) (EC 1.4.3.21, 1.4.3.4), encoded by rbcL_GeneID:30863238_ribulose. Evidence and GPR from Uniprot or BRENDA
- NADPH + O2, oxygen + H+, proton + N,N-Dimethylaniline => H2O, water + NADP+ + N,N-Dimethylaniline N-oxide in the chloroplast. N,N-dimethylaniline,NADPH:oxygen oxidoreductase (N-oxide-forming) (EC 1.14.13.8), encoded by lcl_SMMG02000009.1_prot_KAA3459926.1_285 or lcl_SMMG02000012.1_prot_KAA3454441.1_134. Evidence and GPR from Uniprot or BRENDA
- H2O, water + 5,10-Methenyltetrahydrofolate + 5-phosphoribosylglycineamide => 2 H+, proton + 5,6,7,8-Tetrahydrofolate + 5-phosphoribosyl-formylglycinamide in the chloroplast. rxn03005 (EC 2.1.2.2), no gene assigned. Imported from aragem model, gpr from Uniprot
- H2O, water + O2, oxygen + H+, proton + Cadaverine => Ammonia + Hydrogen peroxide + 5-Aminopentanal in the chloroplast. diamine oxidase (EC 1.4.3.21), encoded by rbcL_GeneID:30863238_ribulose. Evidence and GPR from Uniprot or BRENDA
- O2, oxygen + H+, proton + Phenylpyruvate => CO2, carbon dioxide + 2-Hydroxyphenylacetate in the chloroplast. phenylpyruvate:oxygen oxidoreductase (hydroxylating,decarboxylating) (EC 1.13.11.27), encoded by GRMZM2G081268_T02.CDS or GRMZM2G081268_T01.CDS or GRMZM2G076006_T02.CDS or GRMZM2G081268_T03.CDS or GRMZM2G076006_T01.CDS or GRMZM2G076006_T03.CDS or GRMZM2G088396_T01.CDS or GRMZM2G181192_T03.CDS or GRMZM2G181192_T02.CDS or GRMZM2G181192_T01.CDS or GRMZM2G310172_T01.CDS or GRMZM2G374213_T01.CDS. Evidence and GPR from Uniprot or BRENDA
- Glutamine + H+, proton + Phenylpyruvate <=> Phenylalanine + 2-Oxoglutaramate in the chloroplast. L-glutamine:phenylpyruvate aminotransferase (EC 2.6.1.64), encoded by unknown gene. Evidence and GPR from Uniprot or BRENDA
- H+, proton + Phenylpyruvate <=> 2-Hydroxy-3-phenylpropenoate in the chloroplast. phenylpyruvate keto-enol-isomerase (EC 5.3.2.1), encoded by Potri.T092400 or Potri.016G127300 or Potri.016G126700 or Potri.006G104500 or Potri.006G104800 or Potri.T091800 or Potri.006G104600 or Potri.016G126600 or Potri.T091950 or Potri.T091700 or Potri.006G075100 or Potri.016G126500 or Potri.018G142000 or Potri.016G126800. Evidence and GPR from Uniprot or BRENDA
- H2O, water + O2, oxygen + H+, proton + D-Amino acid => Ammonia + Hydrogen peroxide + 2-Oxo acid in the chloroplast. D-amino-acid:oxygen oxidoreductase (deaminating) (EC 1.4.3.3), encoded by Potri.005G060500 or Potri.003G041100. Evidence and GPR from Uniprot or BRENDA
- NADPH + H+, proton + Cinnamaldehyde <=> NADP+ + Cinnamyl alcohol in the chloroplast. cinnamyl-alcohol:NADP+ oxidoreductase (EC 1.1.1.195), encoded by Potri.005G243700 or Potri.016G078300 or Potri.009G063400 or Potri.009G057700 or Potri.009G057800 or Potri.001G256400 or Potri.009G057500 or Potri.T161300 or Potri.016G023300 or Potri.009G063300 or Potri.T149300 or Potri.006G199100 or Potri.007G049200 or Potri.001G300000 or Potri.016G065300 or Potri.006G024250 or Potri.009G062800 or Potri.001G268600 or Potri.009G052000 or Potri.009G095800 or Potri.009G057600 or Potri.009G063100 or Potri.009G062901. Evidence and GPR from Uniprot or BRENDA
- H2O, water + Sucrose => alpha-D-Glucose + beta-D-Fructose in the chloroplast. sucrose alpha-glucohydrolase (EC 3.2.1.20, 3.2.1.26, 3.2.1.48), encoded by EPI10_021595 or lcl_SMMG02000007.1_prot_KAA3466602.1_1568 or lcl_SMMG02000008.1_prot_KAA3464539.1_146. Imported from aragem model, gpr from Uniprot
- H2O, water + Methyl-2-alpha-L-fucopyranosyl-beta-D-galactoside => L-Fucose + Methyl beta-D-galactoside in the chloroplast. 2-alpha-L-fucopyranosyl-beta-D-galactoside fucohydrolase (EC 3.2.1.63), encoded by Potri.001G299000 or Potri.009G093500 or Potri.001G298900 or Potri.009G093800 or Potri.009G093900. Evidence and GPR from Uniprot or BRENDA
- H2O, water + Sugar phosphate => Orthophosphate + Sugar in the chloroplast. sugar-phosphate phosphohydrolase (EC 3.1.3.23), encoded by Potri.015G088500 or Potri.018G057500. Evidence and GPR from Uniprot or BRENDA
- H2O, water + O-Acetyl-ADP-ribose => Acetate + H+, proton + ADP-ribose in the chloroplast. O-acetyl-ADP-D-ribose carboxylesterase (EC 3.1.1.106), encoded by Potri.013G092700. Evidence and GPR from Uniprot or BRENDA
- H2O, water + Anandamide => Arachidonate + Ethanolamine in the chloroplast. fatty acylamide amidohydrolase (EC 3.5.1.99), encoded by Potri.001G285900 or Potri.005G070300 or Potri.007G098600. Evidence and GPR from Uniprot or BRENDA
- NAD+ + Dihydrosanguinarine <=> NADH + Sanguinarine in the chloroplast. dihydrosanguinarine:NAD+ oxidoreductase (EC 1.3.1.107), encoded by EPI10_018167.
- NADP+ + Dihydrosanguinarine <=> NADPH + Sanguinarine in the chloroplast. dihydrosanguinarine:NADP+ oxidoreductase (EC 1.3.1.107), encoded by EPI10_018167.
- NAD+ + Dihydrochelirubine <=> NADH + Chelirubine in the chloroplast. dihydrochelirubine:NAD+ oxidoreductase (EC 1.3.1.107), encoded by EPI10_018167.
- NADP+ + Dihydrochelirubine <=> NADPH + Chelirubine in the chloroplast. dihydrochelirubine:NADP+ oxidoreductase (EC 1.3.1.107), encoded by EPI10_018167.
- NAD+ + cis-2,3-Dihydrodiol 1,1,1-trichloro-2,2-bis(4'-chlorophenyl)ethane => NADH + H+, proton + 2,3-Dihydroxy-1,1,1-trichloro-2,2-bis(4'-chlorophenyl)ethane in the chloroplast. rxn03567 (EC 1.3.1.-), encoded by lcl_SMMG02000002.1_prot_KAA3482980.1_882 or lcl_SMMG02000011.1_prot_KAA3456950.1_709 or lcl_SMMG02000012.1_prot_KAA3454940.1_690 or lcl_SMMG02000013.1_prot_KAA3453021.1_142. Imported from aragem model, gpr from Uniprot
- NADP+ + cis-2,3-Dihydrodiol 1,1,1-trichloro-2,2-bis(4'-chlorophenyl)ethane => NADPH + H+, proton + 2,3-Dihydroxy-1,1,1-trichloro-2,2-bis(4'-chlorophenyl)ethane in the chloroplast. rxn03568 (EC 1.3.1.-), encoded by lcl_SMMG02000002.1_prot_KAA3482980.1_882 or lcl_SMMG02000011.1_prot_KAA3456950.1_709 or lcl_SMMG02000012.1_prot_KAA3454940.1_690 or lcl_SMMG02000013.1_prot_KAA3453021.1_142. Imported from aragem model, gpr from Uniprot
- 2 Geranylgeranyl_diphosphate => 2 Diphosphate, Pyrophosphate + all-trans-Phytoene in the chloroplast. geranylgeranyl-diphosphate:geranylgeranyl-diphosphate geranylgeranyltransferase (EC 2.5.1.32), encoded by EPI10_011709 or EPI10_013022 or EPI10_019045. Imported from aragem model, gpr from Uniprot
- D-Ribose 5-phosphate + Aminofructose 6-phosphate <=> Sedoheptulose 7-phosphate + Iminoerythrose 4-phosphate in the chloroplast. sedoheptulose-7-phosphate:D-glyceraldehyde-3-phosphate glycolaldehydetransferase; (EC 2.2.1.1), encoded by EPI10_025550 or lcl_SMMG02000005.1_prot_KAA3475360.1_769.
- Adenosine 5-triphosphate + Sedoheptulose 7-phosphate => Adenosine 5-diphosphate + H+, proton + Sedoheptulose 1,7-bisphosphate in the chloroplast. ATP:Sedoheptulose 7-phosphate 1-phosphotransferase (EC 2.7.1.11), encoded by EPI10_011133 or EPI10_012815 or lcl_SMMG02000010.1_prot_KAA3458170.1_1431 or lcl_SMMG02000011.1_prot_KAA3457363.1_273.
- alpha-Amino acid => Ammonia + 2-Oxo acid in the chloroplast. rxn07054 (EC 4.3.1.17, 4.3.1.18, 4.3.1.19, 4.3.1.20), encoded by EPI10_008237 or EPI10_018239. Evidence and GPR from Uniprot or BRENDA
- 1-Carboxyvinyl carboxyphosphonate => Carboxyphosphonopyruvate in the chloroplast. 1-carboxyvinyl carboxyphosphonate phosphorylmutase (EC 2.7.8.23), encoded by EPI10_007087. Evidence and GPR from Uniprot or BRENDA
- Carboxyphosphonopyruvate => CO2, carbon dioxide + 3-(Hydrohydroxyphosphoryl)pyruvate in the chloroplast. carboxyphosphonopyruvate carboxy-lyase (EC 2.7.8.23), encoded by EPI10_007087. Evidence and GPR from Uniprot or BRENDA
- Peptidylproline (omega=180) <=> Peptidylproline (omega=0) in the chloroplast. Peptidylproline cis-trans-isomerase (EC 5.2.1.8), encoded by EPI10_002925 or EPI10_010766 or EPI10_015523 or EPI10_023974 or lcl_SMMG02000010.1_prot_KAA3459379.1_108.
- NADP+ + 5-Methyltetrahydrofolate => NADPH + 3 H+, proton + 5,10-Methylenetetrahydrofolate in the chloroplast. 5-methyltetrahydrofolate:NADP+ oxidoreductase (EC 1.5.1.20, 1.5.1.53), encoded by unknown gene. Evidence and GPR from Uniprot or BRENDA
- NADP+ + 5,10-Methylenetetrahydrofolate <=> NADPH + 5,10-Methenyltetrahydrofolate in the chloroplast. 5,10-methylenetetrahydrofolate:NADP+ oxidoreductase (EC 1.5.1.5), encoded by EPI10_021880.
- L-Valine + (S)-3-Methyl-2-oxopentanoic acid => H+, proton + 3-Methyl-2-oxobutanoate + L-Isoleucine in the chloroplast. valine:(S)-3-methyl-2-oxopentanoate aminotransferase (EC 2.6.1.32), encoded by unknown gene. Evidence and GPR from Uniprot or BRENDA
- Adenosine 5-triphosphate + 2 D-Alanine => Adenosine 5-diphosphate + Orthophosphate + H+, proton + D-Alanyl-D-alanine in the chloroplast. D-alanine:D-alanine ligase (ADP-forming) (EC 6.3.2.4), encoded by unknown gene. Evidence and GPR from Uniprot or BRENDA
- 2-Acetolactate => 3-Hydroxy-3-methyl-2-oxobutanoic acid in the chloroplast. 2-acetolactate methylmutase (EC 5.4.99.3), encoded by GRMZM2G004382_T02.CDS or GRMZM2G004382_T01.CDS. Evidence and GPR from Uniprot or BRENDA
- 4-Hydroxy-2-oxo-heptanedioate => Pyruvate + H+, proton + Succinate semialdehyde in the chloroplast. 4-hydroxy-2-oxo-heptandioate succinate-semialdehyde-lyase (pyruvate-forming) (EC 4.1.2.52), no gene assigned. Evidence and GPR from Uniprot or BRENDA
- L-Alanyl-D-glutamate => L-Alanyl-L-glutamate in the chloroplast. L-alanyl-D-glutamate epimerase (EC 5.1.1.20), encoded by Potri.012G054200. Evidence and GPR from Uniprot or BRENDA
- O2, oxygen + S-Sulfanylglutathione => S-Sulfinatoglutathione in the chloroplast. R11946 (EC 1.13.11.18), encoded by Potri.005G204800 or Potri.001G380100. Evidence and GPR from Uniprot or BRENDA
- NADP+ + 1-Palmitoylglycerol 3-phosphate => NADPH + H+, proton + Palmitoylglycerone phosphate in the chloroplast. 1-palmitoylglycerol-3-phosphate:NADP+ oxidoreductase (EC 1.1.1.101), encoded by Potri.007G007300 or Potri.005G080900 or Potri.007G086600. Evidence and GPR from Uniprot or BRENDA
- UDP-Glucose + Scopoletin => Uridine diphosphate + H+, proton + Scopolin in the chloroplast. UDPglucose:scopoletin O-beta-D-glucosyltransferase (EC 2.4.1.128), encoded by Potri.005G008100 or Potri.001G303700 or Potri.001G303000 or Potri.009G098966 or Potri.005G036100 or Potri.009G098400 or Potri.001G303600 or Potri.014G024900 or Potri.001G303200 or Potri.001G302300 or Potri.001G302400 or Potri.009G099032 or Potri.001G303300. Evidence and GPR from Uniprot or BRENDA
- UDP-Glucose + Salicyl alcohol => Uridine diphosphate + H+, proton + Salicin in the chloroplast. UDPglucose:salicyl-alcohol beta-D-glucosyltransferase (EC 2.4.1.172), no gene assigned. Evidence and GPR from Uniprot or BRENDA
- Agmatine + p-Coumaroyl-CoA => CoA + 4 H+, proton + p-Coumaroylagmatine in the chloroplast. 4-coumaroyl-CoA:agmatine N4-coumaroyltransferase (EC 2.3.1.64), no gene assigned. Evidence and GPR from Uniprot or BRENDA
- NAD+ + Lysine => NADH + Ammonia + H+, proton + (S)-2,3,4,5-Tetrahydropyridine-2-carboxylate in the chloroplast. L-lysine:NAD+ 6-oxidoreductase (deaminating) (EC 1.4.1.18), no gene assigned. Evidence and GPR from Uniprot or BRENDA
- Prostaglandin H2 => Prostaglandin E2 in the chloroplast. (5Z,13E)-(15S)-9alpha,11alpha-epidioxy-15-hydroxyprosta-5,13- dienoate E-isomerase (EC 5.3.99.3), encoded by Potri.005G242500 or Potri.002G019100 or Potri.012G046600 or Potri.015G038300. Evidence and GPR from Uniprot or BRENDA
- Prostaglandin H2 => Thromboxane A2 in the chloroplast. (5Z,13E)-(15S)-9alpha,11alpha-epidioxy-15-hydroxyprosta-5,13-thromboxane-A2-isomerase (EC 5.3.99.5), encoded by Potri.006G226700 or Potri.018G062100. Evidence and GPR from Uniprot or BRENDA
- Anthranilate + Benzoyl-CoA => CoA + 3 H+, proton + N-Benzoylanthranilate in the chloroplast. benzoyl-CoA:anthranilate N-benzoyltransferase (EC 2.3.1.144), no gene assigned. Evidence and GPR from Uniprot or BRENDA
- [FA0705] CoA 2:0 [Acetyl coenzyme A] + Kanamycin B => CoA + N6'-Acetylkanamycin-B in the chloroplast. acetyl-CoA:kanamycin-B N6'-acetyltransferase (EC 2.3.1.82), encoded by Potri.007G054200 or Potri.008G039300 or Potri.010G144700. Evidence and GPR from Uniprot or BRENDA